630129.0 (lanl/friendlyNets): Biotin metabolism
Organism: Bifidobacterium catenulatum subsp. kashiwanohense
3 reactions and 1 gene.
The model file names no subsystems; reactions are grouped by the subsystem or pathway that their identifiers have in BiGG, VMH, KEGG or MetaCyc, so a group may be only a fragment of its pathway.

reaction | equation | compartment | EC | gene rule | PMID
rxn00792_c0: Biotin:CoA ligase (AMP-forming) | BIOT + ATP -> PPi + Biotinyl-5-AMP | cytosol | 6.2.1.11, 6.3.4.10, 6.3.4.11 | WP_081962251.1 | -
rxn06864_c0: Biotinyl-5'-AMP:apo-[carboxylase] ligase (AMP-forming) | Biotinyl-5-AMP + Apo-[carboxylase] <-> AMP + H+ + Holo-[carboxylase] | cytosol | 6.3.4.10, 6.3.4.11, 6.3.4.15 | WP_081962251.1 | -
rxn02312_c0: S-Adenosyl-L-methionine:8-amino-7-oxononanoate aminotransferase | 8-Amino-7-oxononanoate + S-Adenosyl-L-methionine -> 7-8-Diaminononanoate + S-Adenosyl-4-methylthio-2-oxobutanoate | cytosol | 2.6.1.62 | - | -